Generated from BioCyc Pathway/Genome Database (SystemsBioinformatics/pub-data): L-rhamnose degradation I
Organism: Lactiplantibacillus plantarum WCFS1
5 reactions and 4 genes.

1. RXN0-5306, EC 5.1.3.32
   alpha-L-rhamnopyranose → beta-L-rhamnopyranose  (CCO-CYTOSOL)
   Genes: lp_3594
   Note: BIOCYC: RXN0-5306

2. L-Rhamnose ketol-isomerase (RHAMNISOM-RXN), EC 5.3.1.14
   beta-L-rhamnopyranose → keto-L-rhamnulose  (CCO-CYTOSOL)
   Genes: lp_3593
   Note: BIOCYC: RHAMNISOM-RXN

3. RXN-15356
   keto-L-rhamnulose → L-rhamnulofuranose  (CCO-CYTOSOL)
   Note: BIOCYC: RXN-15356

4. ATP:L-rhamnulose 1-phosphotransferase (RHAMNULOKIN-RXN), EC 2.7.1.5
   L-rhamnulofuranose + ATP → L-rhamnulose 1-phosphate + ADP + H+  (CCO-CYTOSOL)
   Genes: lp_3595
   Note: BIOCYC: RHAMNULOKIN-RXN

5. L-Rhamnulose-1-phosphate lactaldehyde-lyase (RHAMNULPALDOL-RXN), EC 4.1.2.19
   L-rhamnulose 1-phosphate → (S)-lactaldehyde + glycerone phosphate  (CCO-CYTOSOL)
   Genes: lp_3592
   Note: BIOCYC: RHAMNULPALDOL-RXN